P3_C4 (Mvgnu/glyclact): Fructose and mannose metabolism
Organism: an organism or community that the file does not name
5 reactions and 4 genes.
The model file names no subsystems; reactions are grouped by the subsystem or pathway that their identifiers have in BiGG, VMH, KEGG or MetaCyc, so a group may be only a fragment of its pathway.

1. A6PAG
   ATP + D-Galactose => ADP + D-Galactose 6-phosphate + H+  (cytosol)
   Genes: ACBEEBDG_04246

2. A6PAG2
   ATP + Beta D-Galactose => ADP + D-Galactose 6-phosphate + H+  (cytosol)
   Genes: ACBEEBDG_04246

3. D Fructose 1 phosphate D glyceraldehyde 3 phosphate lyase (FBA2), EC 4.1.2.13
   D-Fructose 1-phosphate <=> Dihydroxyacetone phosphate + D-Glyceraldehyde  (cytosol)
   Genes: ACBEEBDG_04079
   Rhea 30851, 30852; KEGG R02568; MetaNetX MNXR99460

4. Mannose 1 phosphate guanylyltransferase (MAN1PT), EC 2.7.7.13
   GTP + H+ + D-Mannose 1-phosphate => GDP-D-mannose + Diphosphate  (cytosol)
   Genes: ACBEEBDG_01450
   Rhea 15229, 15230; KEGG R00885; MetaNetX MNXR101375

5. D sorbitol dehydrogenase  D fructose producing (SBTD_D2), EC 1.1.1.14, 1.1.1.15
   NAD+ + D-Sorbitol => D-Fructose + H+ + NADH  (cytosol)
   Genes: ACBEEBDG_05458
   Rhea 33031, 33032; KEGG R00875; MetaNetX MNXR104283